Cardiolipin Biosynthesis CL(i-13:0/a-15:0/i-15:0/i-17:0) (SMP0055759, PW056676)

Organism: Homo sapiens
Category: Disease

Summary:
Cardiolipin (CL) is an important component of the inner mitochondrial membrane where it constitutes about 20% of the total lipid composition. It is essential for the optimal function of numerous enzymes that are involved in mitochondrial energy metabolism. (Wikipedia) Cardiolipin biosynthesis occurs mainly in the mitochondria, but there also exists an alternative synthesis route for CDP-diacylglycerol that takes place in the endoplasmic reticulum. This second route may supplement this pathway. All membrane-localized enzymes are coloured dark green in the image. First, dihydroxyacetone phosphate (or glycerone phosphate) from glycolysis is used by the cytosolic enzyme glycerol-3-phosphate dehydrogenase [NAD(+)] to synthesize sn-glycerol 3-phosphate. Second, the mitochondrial outer membrane enzyme glycerol-3-phosphate acyltransferase esterifies an acyl-group to the sn-1 position of sn-glycerol 3-phosphate to form 1-acyl-sn-glycerol 3-phosphate (lysophosphatidic acid or LPA). Third, the enzyme 1-acyl-sn-glycerol-3-phosphate acyltransferase converts LPA into phosphatidic acid (PA or 1,2-diacyl-sn-glycerol 3-phosphate) by esterifying an acyl-group to the sn-2 position of the glycerol backbone. PA is then transferred to the inner mitochondrial membrane to continue cardiolipin synthesis. Fourth, magnesium-dependent phosphatidate cytidylyltransferase catalyzes the conversion of PA into CDP-diacylglycerol. Fifth, CDP-diacylglycerol--glycerol-3-phosphate 3-phosphatidyltransferase synthesizes phosphatidylglycerophosphate (PGP). Sixth, phosphatidylglycerophosphatase and protein-tyrosine phosphatase dephosphorylates PGP to form phosphatidylglycerol (PG). Last, cardiolipin synthase catalyzes the synthesis of cardiolipin by transferring a phosphatidyl group from a second CDP-diacylglycerol to PG. It requires a divalent metal cation cofactor. Newly synthesized cardiolipins undergo remodeling, a process carried out by the enzyme tafazzin. A mutated tafazzin gene disrupts this post-synthetic remodeling and causes Barth syndrome (BTHS), an X-linked human disease (PMID: 16973164). BTHS patients seem to lack acyl specificity and consequently, many potential cardiolipin species can exist (PMID: 16226238).

Reactions and transport:
1. NADH + Dihydroxyacetone phosphate + Hydrogen Ion => NAD + Glycerol 3-phosphate; enzyme: Glycerol-3-phosphate dehydrogenase [NAD(+)], cytoplasmic (GPD1)
2. Isotridecanoyl-CoA + Glycerol 3-phosphate => Coenzyme A + LPA(i-13:0/0:0); enzyme: Glycerol-3-phosphate acyltransferase 1, mitochondrial (GPAM)
3. LPA(i-13:0/0:0) + Anteisopentadecanoyl-CoA => Coenzyme A + PA(i-13:0/a-15:0); enzyme: 1-acyl-sn-glycerol-3-phosphate acyltransferase epsilon (AGPAT5)
4. Cytidine triphosphate + PA(i-13:0/a-15:0) => CDP-DG(i-13:0/a-15:0) + Pyrophosphate; enzyme: Phosphatidate cytidylyltransferase 2 (CDS2); EC 2.7.7.41
5. CDP-DG(i-13:0/a-15:0) + Glycerol 3-phosphate => PGP(i-13:0/a-15:0) + Cytidine monophosphate; enzyme: CDP-diacylglycerol--glycerol-3-phosphate 3-phosphatidyltransferase, mitochondrial (PGS1); EC 2.7.8.5
6. PGP(i-13:0/a-15:0) + Water => PG(i-13:0/a-15:0) + Phosphate; enzyme: Phosphatidylglycerophosphatase and protein-tyrosine phosphatase 1 (PTPMT1)
7. CDP-DG(i-15:0/i-17:0) + PG(i-13:0/a-15:0) => Cytidine monophosphate + CL(i-13:0/a-15:0/i-15:0/i-17:0); enzyme: Cardiolipin synthase (CRLS1)

Linked pathways:
Glycolysis via Dihydroxyacetone phosphate

Proteins:
Phosphatidate cytidylyltransferase 2 (CDS2, O95674); Cardiolipin synthase (CRLS1, Q9UJA2); CDP-diacylglycerol--glycerol-3-phosphate 3-phosphatidyltransferase, mitochondrial (PGS1, Q32NB8); Glycerol-3-phosphate acyltransferase 1, mitochondrial (GPAM, Q9HCL2); Glycerol-3-phosphate dehydrogenase [NAD(+)], cytoplasmic (GPD1, P21695); Phosphatidylglycerophosphatase and protein-tyrosine phosphatase 1 (PTPMT1, Q8WUK0); 1-acyl-sn-glycerol-3-phosphate acyltransferase epsilon (AGPAT5, Q9NUQ2)

Metabolites:
Anteisopentadecanoyl-CoA; CDP-DG(i-13:0/a-15:0); CDP-DG(i-15:0/i-17:0); CL(i-13:0/a-15:0/i-15:0/i-17:0); Coenzyme A; Cytidine monophosphate; Cytidine triphosphate; Dihydroxyacetone phosphate; Glycerol 3-phosphate; Hydrogen Ion; Isotridecanoyl-CoA; LPA(i-13:0/0:0); NAD; NADH; PA(i-13:0/a-15:0); PG(i-13:0/a-15:0); PGP(i-13:0/a-15:0); Phosphate; Pyrophosphate; Water

References:
PMID 16678169, PMID 21173190, PMID 22409430, PMID 18238778, PMID 16460752, PMID 24549054, PMID 7772607, PMID 14702039, PMID 17974005